Base excision repair - Escherichia coli O55:H7 RM12579 (EPEC)
KEGG pathway elr03410
Organism: Escherichia coli O55:H7 RM12579 (EPEC) (Prokaryotes > Bacteria > Enterobacteria > Escherichia)
Genes are placed on KEGG's reference pathway by orthology. The organism may not use every step.
Only part of this genome's gene assignments is listed here.
Class: Genetic Information Processing > Replication and repair

Base excision repair (BER) is the predominant DNA damage repair pathway for the processing of small base lesions, derived from oxidation and alkylation damages. BER is normally defined as DNA repair initiated by lesion-specific DNA glycosylases and completed by either of the two sub-pathways: short-patch BER where only one nucleotide is replaced and long-patch BER where 2-13 nucleotides are replaced. Each sub-pathway of BER relies on the formation of protein complexes that assemble at the site of the DNA lesion and facilitate repair in a coordinated fashion. This process of complex formation appears to provide an increase in specificity and efficiency to the BER pathway, thereby facilitating the maintenance of genome integrity by preventing the accumulation of highly toxic repair intermediates.

Genes:
* ECO55CA74_10545: exonuclease III [K01142; EC 3.1.11.2]
* ECO55CA74_13360: endonuclease IV [K01151; EC 3.1.21.2]
* ECO55CA74_20540: 3-methyl-adenine DNA glycosylase I [K01246; EC 3.2.2.20]
* ECO55CA74_12480: 3-methyl-adenine DNA glycosylase II [K01247; EC 3.2.2.21]
* ligA (ECO55CA74_14565): NAD-dependent DNA ligase LigA [K01972; EC 6.5.1.2]
* ligB (ECO55CA74_21020): NAD-dependent DNA ligase LigB [K01972; EC 6.5.1.2]
* ECO55CA74_22330: DNA polymerase I [K02335; EC 2.7.7.7]
* ECO55CA74_17265: adenine DNA glycosylase [K03575; EC 3.2.2.31]
* ECO55CA74_15395: uracil-DNA glycosylase [K03648; EC 3.2.2.27]
* ECO55CA74_18075: G/U mismatch-specific DNA glycosylase [K03649; EC 3.2.2.28]
* ECO55CA74_04225: endonuclease VIII [K05522; EC 3.2.2.-, 4.2.99.18]
* ECO55CA74_20960: formamidopyrimidine/5-formyluracil/5-hydroxymethyluracil DNA glycosylase [K10563; EC 3.2.2.23, 4.2.99.18]
* ECO55CA74_09960: endonuclease III [K10773; EC 3.2.2.-, 4.2.99.18]
